Parageobacillus_toebii_MAG_03__testmultiplegenomes_RAST_fbamodel_SEED_model (TheMEMOLab/SalmonMicrobialGenomeAtlas_SMGA): Histidine metabolism
Organism: Parageobacillus toebii
14 reactions and 17 genes.
The model file names no subsystems; reactions are grouped by the subsystem or pathway that their identifiers have in BiGG, VMH, KEGG or MetaCyc, so a group may be only a fragment of its pathway.

1. 5-Amino-2-oxopentanoate:2-oxoglutarate aminotransferase (rxn02320_c0), EC 2.6.1.9
   2-Oxoglutarate + L-histidinol-phosphate <-> L-Glutamate + imidazole acetol-phosphate  (cytosol_0)
   Genes: (Parageobacillus_toebii_MAG_03__testmultiplegenomes.RAST.CDS.174 or Parageobacillus_toebii_MAG_03__testmultiplegenomes.RAST.CDS.2771) and (Parageobacillus_toebii_MAG_03__testmultiplegenomes.RAST.CDS.2771 or Parageobacillus_toebii_MAG_03__testmultiplegenomes.RAST.CDS.174)

2. N-Formimino-L-glutamate formiminohydrolase (rxn01639_c0), EC 3.5.3.8
   L-Glutamate + Formamide -> H2O + N-Formimino-L-glutamate  (cytosol_0)
   Genes: Parageobacillus_toebii_MAG_03__testmultiplegenomes.RAST.CDS.2863

3. 1 5 phospho D ribosyl ATP diphosphate phospho alpha D ribosyl transferase (rxn00789_c0), EC 2.4.2.17
   ATP + PRPP -> PPi + H+ + Phosphoribosyl-ATP  (cytosol_0)
   Genes: Parageobacillus_toebii_MAG_03__testmultiplegenomes.RAST.CDS.1201 or Parageobacillus_toebii_MAG_03__testmultiplegenomes.RAST.CDS.488

4. Phosphoribosyl-ATP pyrophosphohydrolase (rxn02834_c0), EC 3.6.1.31
   H2O + Phosphoribosyl-ATP -> PPi + 2 H+ + Phosphoribosyl-AMP  (cytosol_0)
   Genes: Parageobacillus_toebii_MAG_03__testmultiplegenomes.RAST.CDS.482

5. 1-(5-phospho-D-ribosyl)-AMP 1,6-hydrolase (rxn02835_c0), EC 3.5.4.19
   H2O + Phosphoribosyl-AMP <-> phosphoribosylformiminoaicar-phosphate  (cytosol_0)
   Genes: Parageobacillus_toebii_MAG_03__testmultiplegenomes.RAST.CDS.482

6. N 5 Phospho D ribosylformimino 5 amino 1 5 phospho D ribosyl 4 imidazolecarboxamide ketol isomerase (rxn03175_c0), EC 5.3.1.16
   H+ + phosphoribosylformiminoaicar-phosphate <-> phosphoribulosylformimino-AICAR-phosphate  (cytosol_0)
   Genes: Parageobacillus_toebii_MAG_03__testmultiplegenomes.RAST.CDS.484

7. Imidazole-glycerol-3-phosphate synthase (rxn03135_c0), EC 2.4.2.-, 4.1.3.-, 4.3.2.10
   L-Glutamine + phosphoribulosylformimino-AICAR-phosphate -> L-Glutamate + 2 H+ + D-erythro-imidazol-glycerol-phosphate + AICAR  (cytosol_0)
   Genes: Parageobacillus_toebii_MAG_03__testmultiplegenomes.RAST.CDS.485 or Parageobacillus_toebii_MAG_03__testmultiplegenomes.RAST.CDS.483

8. D-erythro-1-(Imidazol-4-yl)glycerol 3-phosphate hydro-lyase (rxn02473_c0), EC 4.2.1.19
   D-erythro-imidazol-glycerol-phosphate -> H2O + imidazole acetol-phosphate  (cytosol_0)
   Genes: Parageobacillus_toebii_MAG_03__testmultiplegenomes.RAST.CDS.486

9. L-Histidinol-phosphate phosphohydrolase (rxn02160_c0), EC 3.1.3.15
   H2O + L-histidinol-phosphate -> Phosphate + L-Histidinol  (cytosol_0)
   Genes: Parageobacillus_toebii_MAG_03__testmultiplegenomes.RAST.CDS.1979

10. L-Histidinol:NAD+ oxidoreductase (rxn02159_c0), EC 1.1.1.23
   NAD + L-Histidinol <-> NADH + H+ + L-Histidinal  (cytosol_0)
   Genes: Parageobacillus_toebii_MAG_03__testmultiplegenomes.RAST.CDS.487

11. L-Histidinal:NAD+ oxidoreductase (rxn00863_c0), EC 1.1.1.23
   H2O + NAD + L-Histidinal -> NADH + 2 H+ + L-Histidine  (cytosol_0)
   Genes: Parageobacillus_toebii_MAG_03__testmultiplegenomes.RAST.CDS.487

12. L histidine ammonia lyase urocanate forming (rxn00867_c0), EC 4.3.1.3
   L-Histidine -> NH3 + Urocanate  (cytosol_0)
   Genes: Parageobacillus_toebii_MAG_03__testmultiplegenomes.RAST.CDS.777

13. 4,5-Dihydro-4-oxo-5-imidazolepropanoate hydro-lyase (rxn02085_c0), EC 4.2.1.49
   H+ + 4-Imidazolone-5-propanoate <-> H2O + Urocanate  (cytosol_0)
   Genes: Parageobacillus_toebii_MAG_03__testmultiplegenomes.RAST.CDS.778

14. Imidazole acetaldehyde:NAD+ oxidoreductase (rxn02853_c0), EC 1.2.1.3
   H2O + NAD + Imidazole acetaldehyde -> NADH + 2 H+ + 4-Imidazoleacetate  (cytosol_0)
   Genes: Parageobacillus_toebii_MAG_03__testmultiplegenomes.RAST.CDS.1074 or Parageobacillus_toebii_MAG_03__testmultiplegenomes.RAST.CDS.80 or Parageobacillus_toebii_MAG_03__testmultiplegenomes.RAST.CDS.1857